One subsystem of bin35.fa_assembly.RAST.mdl (vicru93/Community-scale-metabolic-modelling-in-AD), a genome-scale metabolic model of an organism or community that the file does not name: 6 reactions and 9 genes.
The model file names no subsystems; reactions are grouped by the subsystem or pathway that their identifiers have in BiGG, VMH, KEGG or MetaCyc, so a group may be only a fragment of its pathway.

reaction | equation | compartment | EC | gene rule | PMID
Acetyl-CoA:maltose O-acetyltransferase | Acetyl-CoA + Maltose -> CoA + Acetyl-maltose | cytosol | 2.3.1.79 | bin35.fa_assembly.RAST.CDS.98_mRNA and bin35.fa_assembly.RAST.CDS.98 | -
Maltodextrin glucosidase (maltotetraose) | H2O + Maltotetraose <-> D-Glucose + Amylotriose | cytosol | - | bin35.fa_assembly.RAST.CDS.321 and bin35.fa_assembly.RAST.CDS.321_mRNA | -
D-glucose aldose-ketose-isomerase | D-Glucose <-> D-Fructose | cytosol | 5.3.1.5 | bin35.fa_assembly.RAST.CDS.12 | -
Maltodextrin glucosidase (maltoheptaose) | H2O + Maltoheptaose <-> D-Glucose + Maltohexaose | cytosol | - | bin35.fa_assembly.RAST.CDS.321 and bin35.fa_assembly.RAST.CDS.321_mRNA | -
Amylomaltase (maltohexaose) | Maltose + Maltohexaose <-> D-Glucose + Maltoheptaose | cytosol | 2.4.1.25 | bin35.fa_assembly.RAST.CDS.1251_mRNA and bin35.fa_assembly.RAST.CDS.1251 | -
Glycerone phosphate phosphohydrolase (alkaline optimum) | H2O + Glycerone-phosphate -> Phosphate + Glycerone | cytosol | 3.1.3.2, 3.1.3.1 | bin35.fa_assembly.RAST.CDS.673_mRNA and bin35.fa_assembly.RAST.CDS.673 | -

Genes: bin35.fa_assembly.RAST.CDS.98_mRNA, bin35.fa_assembly.RAST.CDS.98, bin35.fa_assembly.RAST.CDS.321, bin35.fa_assembly.RAST.CDS.321_mRNA, bin35.fa_assembly.RAST.CDS.12, bin35.fa_assembly.RAST.CDS.673_mRNA, bin35.fa_assembly.RAST.CDS.673, bin35.fa_assembly.RAST.CDS.1251_mRNA, bin35.fa_assembly.RAST.CDS.1251

Subsystem: Alternate Carbon Metabolism